AGORA2 Enterococcus faecium C309: Nucleotide interconversion
Organism: Enterococcus faecium C309
65 reactions and 53 genes.

1. Adenylate Kinase, EC 2.7.4.3
   AMP + ATP <-> 2 ADP  (cytosol)
   Genes: 1176489.3.2344_17.peg

2. Adentylate Kinase (GTP), EC 2.7.4.10, 2.7.4.4
   AMP + GTP <-> ADP + GDP  (cytosol)
   Genes: 1176489.3.2344_17.peg

3. Adenylate Cyclase, EC 4.6.1.1
   ATP -> 3,5-cyclic AMP(1-) + Diphosphate  (cytosol)
   Genes: (E6A31_RS11670 or Y51_RS0114130) or (E6A31_RS11670 or Y51_RS0114130)

4. Adenosine Kinase, EC 2.7.1.20, 2.7.1.74
   Adenosine + ATP -> ADP + AMP + H+  (cytosol)
   Genes: WP_016922219.1 or Y51_RS0100275

5. ADPribose Diphosphatase, EC 3.6.1.13
   ADPribose + H2O -> AMP + 2 H+ + alpha-D-Ribose 5-phosphate  (cytosol)
   Genes: E6A31_RS02315 or Y51_RS0115570

6. 3, 5-Bisphosphate Nucleotidase, EC 3.1.3.7, 3.1.3.97
   H2O + adenosine 3,5-bismonophosphate(4-) -> AMP + phosphate  (cytosol)

7. ATPcytidine 5-Phosphotransferase, EC 2.7.1.213, 2.7.1.48
   ATP + Cytidine -> ADP + CMP + H+  (cytosol)
   Genes: Y51_RS0102135 or udk

8. cytidine kinase (GTP), EC 2.7.1.213, 2.7.1.48
   Cytidine + GTP -> CMP + GDP + H+  (cytosol)
   Genes: Y51_RS0102135 or udk

9. Cytidylate Kinase (CMP), EC 2.7.4.14, 2.7.4.25
   ATP + CMP <-> ADP + CDP  (cytosol)
   Genes: Y51_RS0101535 or WP_002303123.1

10. adenylate kinase (CTP)
   AMP + CTP <-> ADP + CDP  (cytosol)
   Genes: 1176489.3.2344_17.peg

11. Nucleoside-Diphosphate Kinase (ATP:CDP), EC 2.7.4.6
   ATP + CDP <-> ADP + CTP  (cytosol)
   Genes: Y51_RS0116215 or WP_002293327.1

12. ribonucleoside-triphosphate reductase (CTP), EC 1.17.4.2
   CTP + Reduced thioredoxin -> dCTP + H2O + Oxidized thioredoxin  (cytosol)
   Genes: Y51_RS0114600

13. adenylate kinase (dCTP)
   AMP + dCTP <-> ADP + dCDP  (cytosol)
   Genes: 1176489.3.2344_17.peg

14. Cytidylate Kinase (dCMP), EC 2.7.4.13, 2.7.4.14, 2.7.4.25
   ATP + dCMP <-> ADP + dCDP  (cytosol)
   Genes: Y51_RS0101535 or WP_002303123.1

15. Nucleoside-Diphosphate Kinase (ATP:dCDP), EC 2.7.4.6
   ATP + dCDP <-> ADP + dCTP  (cytosol)
   Genes: Y51_RS0116215 or WP_002293327.1

16. Ribonucleoside-Diphosphate Reductase (CDP), EC 1.17.4.1
   CDP + Reduced thioredoxin -> dCDP + H2O + Oxidized thioredoxin  (cytosol)
   Genes: Y51_RS0116120 and Y51_RS0114315 and Y51_RS0114320

17. Deoxyadenosine Deaminase, EC 3.5.4.4
   2-deoxyadenosine + H2O + H+ -> Deoxyinosine + Ammonium  (cytosol)
   Genes: E6A31_RS07725

18. Deoxyadenosine Kinase, EC 2.7.1.145, 2.7.1.74, 2.7.1.76
   ATP + 2-deoxyadenosine -> ADP + dAMP(2-) + H+  (cytosol)
   Genes: (Y51_RS0106545 or Y51_RS0116260 or Y51_RS0107310 or E6A31_RS02690) and (Y51_RS0116260 or Y51_RS0106545 or E6A31_RS01965 or WP_002322895.1 or Y51_RS0107310)

19. ATP:AMP Phosphotransferase Ec:2.7.4.11
   ATP + dAMP(2-) <-> ADP + dADP  (cytosol)
   Genes: E6A31_RS00440 or Y51_RS0111775

20. adenylate kinase (dATP)
   AMP + dATP <-> ADP + dADP  (cytosol)
   Genes: 1176489.3.2344_17.peg

21. guanylate kinase (GMPdATP), EC 2.7.4.8
   dATP + GMP <-> dADP + GDP  (cytosol)
   Genes: Y51_RS0113065 or E6A31_RS06675 or Y51_RS0100960 or gmk

22. Nucleoside-Diphosphate Kinase (ATP:dADP), EC 2.7.4.6
   ATP + dADP <-> ADP + dATP  (cytosol)
   Genes: Y51_RS0116215 or WP_002293327.1

23. Deoxyuridine Kinase (ATP:Deoxyuridine), EC 2.7.1.145, 2.7.1.21
   ATP + Deoxyuridine -> ADP + dUMP + H+  (cytosol)
   Genes: Y51_RS0109760 or E6A31_RS10500

24. Thymidylate Synthase, EC 2.1.1.45
   dUMP + 5,10-Methylenetetrahydrofolate -> 7,8-Dihydrofolate + dTMP  (cytosol)
   Genes: 1176489.3.978_20.peg

25. DTMP Kinase, EC 2.7.4.12, 2.7.4.13, 2.7.4.9
   ATP + dTMP -> ADP + dTDP  (cytosol)
   Genes: Y51_RS0114560 or tmk

26. adenylate kinase (dTTP)
   AMP + dTTP <-> ADP + dTDP  (cytosol)
   Genes: 1176489.3.2344_17.peg

27. Nucleoside-Diphosphate Kinase (ATP:dTDP), EC 2.7.4.6
   ATP + dTDP <-> ADP + dTTP  (cytosol)
   Genes: Y51_RS0116215 or WP_002293327.1

28. ATP:dUMP Phosphotransferase, EC 3.2.1.18
   ATP + dUMP <-> ADP + dUDP  (cytosol)
   Genes: (Y51_RS0113065 or E6A31_RS06675 or Y51_RS0100960 or gmk) or tmk

29. adenylate kinase (dUTP)
   AMP + dUTP <-> ADP + dUDP  (cytosol)
   Genes: 1176489.3.2344_17.peg

30. Nucleoside-Diphosphate Kinase (ATP:dUDP), EC 2.7.4.6
   ATP + dUDP <-> ADP + dUTP  (cytosol)
   Genes: Y51_RS0116215 or WP_002293327.1

31. Deoxyuridine Phosphorylase, EC 2.4.2.1, 2.4.2.2, 2.4.2.3, 2.4.2.4
   Deoxyuridine + phosphate <-> 2-Deoxy-D-ribose 1-phosphate + uracil  (cytosol)
   Genes: (Y51_RS0111625 or Y51_RS0111620) or (E6A31_RS00245 or Y51_RS0111580) or (deoD or E6A31_RS00285)

32. Guanosine ribohydrolase, EC 3.2.2.1
   Guanosine + H2O -> Guanine + D-ribose  (cytosol)
   Genes: E6A31_RS09135

33. Inosine hydrolase, EC 3.2.2.8
   H2O + Inosine -> Hypoxanthine + D-ribose  (cytosol)
   Genes: E6A31_RS09135 or WP_016922220.1

34. Nucleoside-Diphosphate Kinase (ATP:GDP), EC 2.7.4.6
   ATP + GDP <-> ADP + GTP  (cytosol)
   Genes: Y51_RS0116215 or WP_002293327.1

35. Nucleoside-Diphosphate Kinase (ATP:DIDP), EC 2.7.4.6
   ATP + dIDP <-> ADP + dITP(4-)  (cytosol)
   Genes: WP_002293327.1

36. Nucleoside-Diphosphate Kinase (ATP:UDP), EC 2.7.4.6
   ATP + UDP <-> ADP + UTP  (cytosol)
   Genes: 1176489.3.3247_16.peg

37. CTP Synthase (NH3), EC 6.3.4.2
   ATP + Ammonium + UTP -> ADP + CTP + 2 H+ + phosphate  (cytosol)
   Genes: Y51_RS0114465

38. UTPcytidine 5-phosphotransferase, EC 2.7.1.48
   Cytidine + UTP -> CMP + H+ + UDP  (cytosol)
   Genes: Y51_RS0102135 or udk

39. ribonucleoside-triphosphate reductase (UTP), EC 1.17.4.2
   Reduced thioredoxin + UTP -> dUTP + H2O + Oxidized thioredoxin  (cytosol)
   Genes: Y51_RS0114600

40. Uridine triphosphate:AMP phosphotransferase, EC 2.7.4.10
   AMP + UTP <-> ADP + UDP  (cytosol)
   Genes: 1176489.3.2344_17.peg

41. ATP:nucleoside-phosphate phosphotransferase
   ATP + Nucleoside phosphate <-> ADP + Nucleoside diphosphate  (cytosol)
   Genes: gmk or Y51_RS0100960 or E6A31_RS06675 or Y51_RS0113065

42. Purine-Nucleoside Phosphorylase (Adenosine), EC 2.4.2.1
   Adenosine + phosphate <-> Adenine + alpha-D-Ribose 1-phosphate  (cytosol)
   Genes: (Y51_RS0111625 or Y51_RS0111620) or (E6A31_RS00285 or deoD)

43. adenine deaminase, EC 3.5.4.2
   Adenine + H2O + H+ -> Hypoxanthine + Ammonium  (cytosol)
   Genes: Y51_RS0105980 or WP_031315864.1

44. Purine-Nucleoside Phosphorylase (Xanthosine), EC 2.4.2.-, 2.4.2.1
   phosphate + xanthosine <-> alpha-D-Ribose 1-phosphate + Xanthine  (cytosol)
   Genes: (Y51_RS0111625 or Y51_RS0111620) or (E6A31_RS00285 or deoD)

45. Ribonucleoside-Diphosphate Reductase (ADP), EC 1.17.4.1
   ADP + Reduced thioredoxin -> dADP + H2O + Oxidized thioredoxin  (cytosol)
   Genes: Y51_RS0114315 and Y51_RS0116120 and Y51_RS0114320

46. Ribonucleoside-Diphosphate Reductase (GDP), EC 1.17.4.1
   GDP + Reduced thioredoxin -> dGDP + H2O + Oxidized thioredoxin  (cytosol)
   Genes: Y51_RS0114315 and Y51_RS0116120 and Y51_RS0114320

47. adenylate kinase (dGTP)
   AMP + dGTP <-> ADP + dGDP  (cytosol)
   Genes: 1176489.3.2344_17.peg

48. Deoxyguanylate Kinase (dGMP:ATP), EC 2.7.4.12, 2.7.4.13, 2.7.4.8
   ATP + dGMP <-> ADP + dGDP  (cytosol)
   Genes: (Y51_RS0113065 or E6A31_RS06675 or Y51_RS0100960 or gmk) or (Y51_RS0100960 or gmk or Y51_RS0113065 or E6A31_RS06675)

49. Nucleoside-Diphosphate Kinase (ATP:dGDP), EC 2.7.4.6
   ATP + dGDP <-> ADP + dGTP  (cytosol)
   Genes: Y51_RS0116215 or WP_002293327.1

50. Nucleoside triphosphate tripolyhydrolase, EC 3.1.5.1
   dGTP + H2O -> Deoxyguanosine + triphosphate(5-)  (cytosol)
   Genes: Y51_RS0113460

51. ATP:Deoxyguanosine 5-Phosphotransferase, EC 2.7.1.113
   ATP + Deoxyguanosine -> ADP + dGMP + H+  (cytosol)
   Genes: ((Y51_RS0116260 or Y51_RS0106545 or E6A31_RS01965 or Y51_RS0107310 or WP_002322895.1) and (Y51_RS0107310 or E6A31_RS02690 or Y51_RS0106545 or Y51_RS0116260)) or (Y51_RS0107310 or E6A31_RS02690 or Y51_RS0116260 or Y51_RS0106545)

52. adenylate kinase (Inorganic triphosphate), EC 2.7.4.3
   AMP + triphosphate(5-) <-> ADP + Diphosphate  (cytosol)
   Genes: E6A31_RS00440 or Y51_RS0111775

53. Ribonucleoside-Diphosphate Reductase (UDP), EC 1.17.4.1
   Reduced thioredoxin + UDP -> dUDP + H2O + Oxidized thioredoxin  (cytosol)
   Genes: Y51_RS0116120 and Y51_RS0114315 and Y51_RS0114320

54. ribonucleoside-triphosphate reductase (ATP), EC 1.17.4.2
   ATP + Reduced thioredoxin -> dATP + H2O + Oxidized thioredoxin  (cytosol)
   Genes: Y51_RS0114600

55. ribonucleoside-triphosphate reductase (GTP), EC 1.17.4.2
   GTP + Reduced thioredoxin -> dGTP + H2O + Oxidized thioredoxin  (cytosol)
   Genes: Y51_RS0114600

56. Thymidine Kinase (ATP:Thymidine), EC 2.7.1.145, 2.7.1.21
   ATP + Thymidine -> ADP + dTMP + H+  (cytosol)
   Genes: E6A31_RS10500 or Y51_RS0109760

57. UMP Kinase, EC 2.7.4.14, 2.7.4.22, 2.7.4.4
   ATP + UMP <-> ADP + UDP  (cytosol)
   Genes: (Y51_RS0111775 or E6A31_RS00440) or (gmk or Y51_RS0100960 or E6A31_RS06675 or Y51_RS0113065)

58. Xanthosine hydrolase, EC 3.2.2.8
   H2O + xanthosine -> D-ribose + Xanthine  (cytosol)
   Genes: E6A31_RS09135

59. Adenylosuccinate Synthase, EC 6.3.4.4
   L-aspartate + GTP + IMP -> N6-(1,2-Dicarboxyethyl)-AMP + GDP + 2 H+ + phosphate  (cytosol)
   Genes: 1176489.3.904.peg

60. ITPcytidine 5-phosphotransferase, EC 2.7.4.14
   Cytidine + ITP(3-) -> CMP + H+ + IDP(3-)  (cytosol)
   Genes: WP_002303123.1 or Y51_RS0101535

61. Nucleoside-Diphosphate Kinase (ATP:IDP), EC 2.7.4.6
   ATP + IDP(3-) <-> ADP + ITP(3-)  (cytosol)
   Genes: Y51_RS0116215 or WP_002293327.1

62. Guanylate Kinase (GMP:ATP), EC 2.7.4.8
   ATP + GMP <-> ADP + GDP  (cytosol)
   Genes: (E6A31_RS06675 or Y51_RS0113065 or gmk or Y51_RS0100960) or (gmk or Y51_RS0100960 or E6A31_RS06675 or Y51_RS0113065)

63. GMP Reductase, EC 1.7.1.7
   GMP + 2 H+ + NADPH -> IMP + NADP+ + Ammonium  (cytosol)
   Genes: 1176489.3.2082.peg

64. IMP Dehydrogenase, EC 1.1.1.205
   H2O + IMP + NAD+ -> H+ + NADH + Xanthosine 5-phosphate  (cytosol)
   Genes: 1176489.3.2299_19.peg

65. GMP Synthase, EC 6.3.5.2
   ATP + L-glutamine + H2O + Xanthosine 5-phosphate -> AMP + L-glutamate + GMP + 2 H+ + Diphosphate  (cytosol)
   Genes: 1176489.3.339_17.peg or 1176489.3.340_17.peg

Genes: Y51_RS0105980, WP_031315864.1, 1176489.3.2344_17.peg, E6A31_RS00440, Y51_RS0111775, E6A31_RS11670, Y51_RS0114130, WP_016922219.1, Y51_RS0100275, E6A31_RS02315, Y51_RS0115570, 1176489.3.904.peg, Y51_RS0114465, Y51_RS0102135, udk, WP_002303123.1, Y51_RS0101535, E6A31_RS07725, Y51_RS0106545, Y51_RS0116260, Y51_RS0107310, E6A31_RS02690, E6A31_RS01965, WP_002322895.1, Y51_RS0113065, E6A31_RS06675, Y51_RS0100960, gmk, Y51_RS0114560, tmk, Y51_RS0109760, E6A31_RS10500, Y51_RS0111625, Y51_RS0111620, E6A31_RS00245, Y51_RS0111580, deoD, E6A31_RS00285, 1176489.3.2082.peg, 1176489.3.339_17.peg, 1176489.3.340_17.peg, E6A31_RS09135, 1176489.3.2299_19.peg, WP_016922220.1, Y51_RS0116215, WP_002293327.1, 1176489.3.3247_16.peg, Y51_RS0113460, Y51_RS0114315, Y51_RS0116120, Y51_RS0114320, Y51_RS0114600, 1176489.3.978_20.peg